# Streptomycin biosynthesis - Salmonella enterica subsp. enterica serovar Bareilly
KEGG pathway seeb00521
Organism: Salmonella enterica subsp. enterica serovar Bareilly (Prokaryotes > Bacteria > Enterobacteria > Salmonella)
Genes are placed on KEGG's reference pathway by orthology. The organism may not use every step.
Class: Metabolism > Biosynthesis of other secondary metabolites

dTDP-L-Rha biosynthesis, Glc-1P => dTDP-L-Rha (module M00793, partly present):
1. D-Glucose 1-phosphate => dTDP-glucose. dTTP + D-Glucose 1-phosphate <=> Diphosphate + dTDP-glucose (R02328, EC 2.7.7.24). Catalysed by glucose-1-phosphate thymidylyltransferase: SEEB0189_022720.
2. dTDP-glucose => dTDP-4-oxo-6-deoxy-D-glucose. dTDP-glucose <=> dTDP-4-oxo-6-deoxy-D-glucose + H2O (R06513, EC 4.2.1.46). Catalysed by dTDP-glucose 4,6-dehydratase: SEEB0189_022725.
3. dTDP-4-oxo-6-deoxy-D-glucose => dTDP-4-dehydro-beta-L-rhamnose. Reaction R06514. No gene is listed for this step.
4. dTDP-4-dehydro-beta-L-rhamnose => dTDP-L-rhamnose. Reaction R02777. No gene is listed for this step.

Further reactions:
D-Glucose 1-phosphate <=> D-Glucose 6-phosphate (R08639, EC 5.4.2.2). Catalysed by phosphoglucomutase: SEEB0189_015795.
1D-myo-Inositol 3-phosphate => myo-Inositol. 1D-myo-Inositol 3-phosphate + H2O <=> myo-Inositol + Orthophosphate (R01187, EC 3.1.3.25). Catalysed by myo-inositol-1(or 4)-monophosphatase: SEEB0189_006820.
myo-Inositol => 2,4,6/3,5-Pentahydroxycyclohexanone. myo-Inositol + NAD+ <=> 2,4,6/3,5-Pentahydroxycyclohexanone + NADH + H+ (R01183, EC 1.1.1.18). Catalysed by myo-inositol 2-dehydrogenase / D-chiro-inositol 1-dehydrogenase: SEEB0189_020210, SEEB0189_020245.
D-Glucose => D-Glucose 6-phosphate. ATP + D-Glucose <=> ADP + D-Glucose 6-phosphate (R00299, EC 2.7.1.2). Catalysed by glucokinase: glk (SEEB0189_007550).
